SRR9220356.asm1 (Gibbons-Lab/2021_microbiome_course_data): Alternate Carbon Metabolism (part 1 of 2)
Organism: an organism or community that the file does not name
207 reactions and 240 genes.
The model file names no subsystems; reactions are grouped by the subsystem or pathway that their identifiers have in BiGG, VMH, KEGG or MetaCyc, so a group may be only a fragment of its pathway.

1. S-Propane-1,2-diol facilitated transport (12PPDt)
   (S)-Propane-1,2-diol [extracellular space] <=> (S)-Propane-1,2-diol [cytosol]
   Genes: k141_59_44

2. Lacaldehyde reductase (S-propane-1,2-diol forming) (LCARS), EC 1.1.1.77
   H+ + L-Lactaldehyde + Nicotinamide adenine dinucleotide - reduced <=> (S)-Propane-1,2-diol + Nicotinamide adenine dinucleotide  (cytosol)
   Genes: k141_115_136 or k141_64_177

3. 1,3-propanediol dehydrogenase (13PPDH2)
   3-Hydroxypropanal + H+ + Nicotinamide adenine dinucleotide phosphate - reduced <=> 1,3-Propanediol + Nicotinamide adenine dinucleotide phosphate  (cytosol)
   Genes: k141_100_9

4. 2-dehydro-3-deoxy-D-arabinonate Aldolase (2DDARAA)
   2-dehydro-3-deoxy-D-arabinonate <=> Glycolaldehyde + Pyruvate  (cytosol)
   Genes: k141_98_148

5. 2-dehydro-3-deoxy-6-phosphogalactonate aldolase (DDPGALA), EC 4.1.2.21, 4.1.2.55
   2-Dehydro-3-deoxy-D-galactonate 6-phosphate <=> Glyceraldehyde 3-phosphate + Pyruvate  (cytosol)
   Genes: k141_48_160

6. Glyceraldehyde-3-phosphate phosphatase (GAPP)
   Glyceraldehyde 3-phosphate + H2O => D-Glyceraldehyde + Phosphate  (cytosol)
   Genes: k141_95_230

7. Alcohol dehydrogenase (glycerol) (ALCD19), EC 1.1.1.21, 1.1.1.72
   D-Glyceraldehyde + H+ + Nicotinamide adenine dinucleotide - reduced <=> Glycerol + Nicotinamide adenine dinucleotide  (cytosol)
   Genes: k141_100_243 or k141_100_9 or k141_115_136 or k141_48_50 or k141_48_52 or k141_82_9 or k141_87_152 or k141_98_814

8. Glycerol dehydrogenase (GLYCDx), EC 1.1.1.6
   Glycerol + Nicotinamide adenine dinucleotide => Dihydroxyacetone + H+ + Nicotinamide adenine dinucleotide - reduced  (cytosol)
   Genes: k141_59_24 or k141_98_77

9. Dihydroxyacetone phosphotransferase (DHAPT), EC 2.7.1.121
   Dihydroxyacetone + Phosphoenolpyruvate => Dihydroxyacetone phosphate + Pyruvate  (cytosol)
   Genes: (k141_98_737 and k141_98_738) or (k141_87_47 and k141_98_737 and k141_98_738) or (k141_87_46 and k141_87_47 and k141_98_736 and k141_98_737 and k141_98_738)

10. Alkaline phosphatase (ALKP), EC 3.1.3.1, 3.1.3.2
   Dihydroxyacetone phosphate + H2O => Dihydroxyacetone + Phosphate  (cytosol)
   Genes: k141_115_119 or k141_64_283

11. L-fuculose 1-phosphate aldolase (FCLPA), EC 4.1.2.17
   L-Fuculose 1-phosphate <=> Dihydroxyacetone phosphate + L-Lactaldehyde  (cytosol)
   Genes: k141_64_176 or k141_64_238 or k141_89_56

12. Glycerol-3-phosphate dehydrogenase (NADP) (G3PD2), EC 1.1.1.94
   Glycerol 3-phosphate + Nicotinamide adenine dinucleotide phosphate <=> Dihydroxyacetone phosphate + H+ + Nicotinamide adenine dinucleotide phosphate - reduced  (cytosol)
   Genes: k141_48_70

13. Rhamnulose-1-phosphate aldolase (RMPA), EC 4.1.2.19
   L-Rhamnulose 1-phosphate <=> Dihydroxyacetone phosphate + L-Lactaldehyde  (cytosol)
   Genes: k141_59_66 or k141_59_68

14. Tagatose-bisphosphate aldolase (TGBPA), EC 4.1.2.40
   D-Tagatose 1,6-biphosphate <=> Dihydroxyacetone phosphate + Glyceraldehyde 3-phosphate  (cytosol)
   Genes: k141_100_142 or (k141_100_135 and k141_100_142) or (k141_100_135 and k141_100_251) or (k141_100_251 and k141_68_137) or (k141_68_136 and k141_68_137)

15. Lactaldehyde dehydrogenase (LCADi), EC 1.2.1.22
   H2O + L-Lactaldehyde + Nicotinamide adenine dinucleotide => 2 H+ + L-Lactate + Nicotinamide adenine dinucleotide - reduced  (cytosol)
   Genes: k141_115_172 or k141_48_50 or k141_82_58 or k141_87_74

16. Lacaldehyde reductase (S-propane-1,2-diol forming) (LCARSyi)
   H+ + L-Lactaldehyde + Nicotinamide adenine dinucleotide phosphate - reduced => (S)-Propane-1,2-diol + Nicotinamide adenine dinucleotide phosphate  (cytosol)
   Genes: k141_115_160

17. Methylisocitrate lyase (MCITL2), EC 4.1.3.30
   Methylisocitrate <=> Pyruvate + Succinate  (cytosol)
   Genes: k141_115_156 or k141_51_142

18. Propanoyl-CoA: succinate CoA-transferase (PPCSCT), EC 2.8.3.1
   Propanoyl-CoA + Succinate => Propionate (n-C3:0) + Succinyl-CoA  (cytosol)
   Genes: k141_64_53

19. Acetate-CoA ligase (ADP-forming) (ACCOAL), EC 6.2.1.13
   ATP + Coenzyme A + Propionate (n-C3:0) => ADP + Phosphate + Propanoyl-CoA  (cytosol)
   Genes: k141_115_153 or k141_51_65

20. 2-methylcitrate synthase (MCITS), EC 2.3.3.5
   H2O + Oxaloacetate + Propanoyl-CoA => 2-Methylcitrate + Coenzyme A + H+  (cytosol)
   Genes: k141_115_155

21. 2-methylcitrate dehydratase (MCITD), EC 4.2.1.79
   2-Methylcitrate => Cis-2-Methylaconitate + H2O  (cytosol)
   Genes: k141_115_154

22. 2-methylisocitrate dehydratase (MICITDr), EC 4.2.1.99
   Cis-2-Methylaconitate + H2O <=> Methylisocitrate  (cytosol)
   Genes: k141_111_204 or k141_98_234 or k141_98_925

23. Propanoyl-CoA:NADP+ 2-oxidoreductase (PCNO), EC 1.3.1.-, 1.3.1.84
   Nicotinamide adenine dinucleotide phosphate + Propanoyl-CoA <=> H+ + Nicotinamide adenine dinucleotide phosphate - reduced + Propenoyl-CoA  (cytosol)
   Genes: k141_100_243

24. Phosphate acetyltransferase (PTA2), EC 2.3.1.222, 2.3.1.8
   Phosphate + Propanoyl-CoA => Coenzyme A + Propanoyl phosphate  (cytosol)
   Genes: k141_55_59 or k141_87_82

25. Propionate kinase (PPAKr), EC 2.7.2.15
   ADP + Propanoyl phosphate <=> ATP + Propionate (n-C3:0)  (cytosol)
   Genes: k141_100_123 or k141_55_60 or k141_57_36

26. Methylmalonyl-CoA mutase (MMM)
   Succinyl-CoA => (S)-Methylmalonyl-CoA  (cytosol)
   Genes: k141_64_53

27. Methylmalonyl-CoA decarboxylase (MMCD), EC 4.1.1.41, 4.1.1.9
   H+ + (S)-Methylmalonyl-CoA => CO2 + Propanoyl-CoA  (cytosol)

28. Glycerol kinase (GLYK), EC 2.7.1.30
   ATP + Glycerol => ADP + Glycerol 3-phosphate + H+  (cytosol)
   Genes: k141_59_45 or k141_64_205 or k141_98_55

29. Glycerol-3-phosphatase (G3PT), EC 3.1.3.2, 3.1.3.21
   Glycerol 3-phosphate + H2O => Glycerol + Phosphate  (cytosol)
   Genes: k141_55_63 or k141_98_139 or k141_98_284

30. 2-dehydro-D-gluconate reductase (NADH) (2DGLCNRx)
   2-Dehydro-D-gluconate + H+ + Nicotinamide adenine dinucleotide - reduced => D-Gluconate + Nicotinamide adenine dinucleotide  (cytosol)
   Genes: k141_48_15

31. 5-keto-D-gluconate 5-reductase (5DKGR)
   D-Gluconate + Nicotinamide adenine dinucleotide <=> 5-Dehydro-D-gluconate + H+ + Nicotinamide adenine dinucleotide - reduced  (cytosol)
   Genes: k141_62_15 or k141_64_107

32. 5-dehydro-D-gluconate reductase (5DGLCNR), EC 1.1.1.69
   5-Dehydro-D-gluconate + H+ + Nicotinamide adenine dinucleotide phosphate - reduced => D-Gluconate + Nicotinamide adenine dinucleotide phosphate  (cytosol)
   Genes: k141_62_15

33. Gluconokinase (GNK), EC 2.7.1.12
   ATP + D-Gluconate => 6-Phospho-D-gluconate + ADP + H+  (cytosol)
   Genes: k141_39_88 or k141_62_17 or k141_64_205

34. Phosphogluconate phosphatase (GNP)
   6-Phospho-D-gluconate + H2O => D-Gluconate + Phosphate  (cytosol)
   Genes: k141_48_181 or k141_64_283

35. L-idonate 5-dehydrogenase (IDOND), EC 1.1.1.264, 1.1.1.366
   5-Dehydro-D-gluconate + H+ + Nicotinamide adenine dinucleotide - reduced <=> L-Idonate + Nicotinamide adenine dinucleotide  (cytosol)
   Genes: k141_62_16

36. L-indonate 5-dehydrogenase (NADP) (IDOND2), EC 1.1.1.264
   5-Dehydro-D-gluconate + H+ + Nicotinamide adenine dinucleotide phosphate - reduced => L-Idonate + Nicotinamide adenine dinucleotide phosphate  (cytosol)
   Genes: k141_62_16

37. 2-dehydro-D-gluconate reductase (NADPH) (2DGLCNRy), EC 1.1.1.215
   2-Dehydro-D-gluconate + H+ + Nicotinamide adenine dinucleotide phosphate - reduced => D-Gluconate + Nicotinamide adenine dinucleotide phosphate  (cytosol)
   Genes: k141_48_15

38. 2hh24dd hydratase (2HH24DDH1)
   2-Hydroxyhepta-2-4-dienedioate + H2O => 2,4-Dihydroxyhept-2-enedioate  (cytosol)
   Genes: k141_115_142

39. 2,4-dihydroxyhept-2-ene-1,7-dioic acid aldolase (DHEDAA), EC 4.1.2.52
   2,4-Dihydroxyhept-2-enedioate => Pyruvate + Succinic semialdehyde  (cytosol)
   Genes: k141_55_109

40. 3-hydroxycinnamate hydroxylase (3HCINNMH), EC 1.14.13.127
   3-hydroxycinnamic acid + H+ + Nicotinamide adenine dinucleotide - reduced + O2 => 2,3-dihydroxicinnamic acid + H2O + Nicotinamide adenine dinucleotide  (cytosol)
   Genes: k141_115_145

41. 2,3-dihydroxycinnamate 1,2-dioxygenase (DHCINDO), EC 1.13.11.16
   2,3-dihydroxicinnamic acid + O2 => H+ + 2-hydroxy-6-ketononatrienedioate  (cytosol)
   Genes: k141_115_144

42. 2-hydroxy-6-ketononotrienedioate hydrolase (HKNTDH), EC 3.7.1.14
   H2O + 2-hydroxy-6-ketononatrienedioate => Fumarate + H+ + 2-Oxopent-4-enoate  (cytosol)
   Genes: k141_115_143

43. 2-oxopent-4-enoate hydratase (OP4ENH), EC 4.2.1.80
   H2O + 2-Oxopent-4-enoate => 4-Hydroxy-2-oxopentanoate  (cytosol)
   Genes: k141_115_142

44. 4-hydroxy-2-oxopentanoate aldolase (HOPNTAL), EC 4.1.2.n4, 4.1.3.39
   4-Hydroxy-2-oxopentanoate => Acetaldehyde + Pyruvate  (cytosol)
   Genes: k141_115_140

45. Aldehyde dehydrogenase (acetaldehyde, NAD) (ALDD2x), EC 1.2.1.3, 1.2.1.5
   Acetaldehyde + H2O + Nicotinamide adenine dinucleotide => Acetate + 2 H+ + Nicotinamide adenine dinucleotide - reduced  (cytosol)
   Genes: k141_115_172 or k141_48_50 or k141_64_313 or k141_82_58 or k141_87_74 or k141_95_23 or k141_95_248

46. Aldehyde dehydrogenase (acetaldehyde, NADP) (ALDD2y), EC 1.2.1.-, 1.2.1.4, 1.2.1.5
   Acetaldehyde + H2O + Nicotinamide adenine dinucleotide phosphate => Acetate + 2 H+ + Nicotinamide adenine dinucleotide phosphate - reduced  (cytosol)
   Genes: k141_100_3 or k141_100_9 or k141_115_172 or k141_115_7 or k141_48_50 or k141_62_18 or k141_87_74 or k141_95_248

47. 3-(3-hydroxy-phenyl)propionate hydroxylase (3HPPPNH), EC 1.14.13.127
   3-(3-hydroxy-phenyl)propionate + H+ + Nicotinamide adenine dinucleotide - reduced + O2 => 3-(2,3-Dihydroxyphenyl)propanoate + H2O + Nicotinamide adenine dinucleotide  (cytosol)
   Genes: k141_115_145

48. 2,3-dihydroxypheylpropionate 1,2-dioxygenase (HPPPNDO), EC 1.13.11.16
   3-(2,3-Dihydroxyphenyl)propanoate + O2 => H+ + 2-Hydroxy-6-oxonona-2,4-diene-1,9-dioate  (cytosol)
   Genes: k141_115_144

49. 2-hydroxy-6-ketonona-2,4-dienedioic acid hydrolase (HKNDDH), EC 3.7.1.14
   H2O + 2-Hydroxy-6-oxonona-2,4-diene-1,9-dioate => H+ + 2-Oxopent-4-enoate + Succinate  (cytosol)
   Genes: k141_115_143

50. Alpha-amylase (AAMYL)
   1,4-alpha-D-glucan => Maltohexaose  (cytosol)
   Genes: k141_57_119

51. Amylomaltase (maltohexaose) (AMALT4), EC 2.4.1.25
   Maltose + Maltohexaose => D-Glucose + Maltoheptaose  (cytosol)
   Genes: k141_39_110

52. Xylose isomerase (XYLI2), EC 5.3.1.5
   D-Glucose <=> D-Fructose  (cytosol)
   Genes: k141_48_27

53. Hexokinase (D-fructose:ATP) (HEX7), EC 2.7.1.1, 2.7.1.4
   ATP + D-Fructose => ADP + D-Fructose 6-phosphate + H+  (cytosol)
   Genes: k141_115_108 or k141_14_10 or k141_64_204 or k141_68_72

54. Allulose 6-phosphate epimerase (ALLULPE), EC 5.1.3.-
   Allulose 6-phosphate <=> D-Fructose 6-phosphate  (cytosol)
   Genes: k141_51_42

55. D-fructose 6-phosphate phosphatase (F6PP)
   D-Fructose 6-phosphate + H2O => D-Fructose + Phosphate  (cytosol)
   Genes: k141_20_42 or k141_48_164 or k141_55_63 or k141_64_283 or k141_98_284

56. Mannitol-1-phosphate 5-dehydrogenase (M1PD), EC 1.1.1.17
   D-Mannitol 1-phosphate + Nicotinamide adenine dinucleotide <=> D-Fructose 6-phosphate + H+ + Nicotinamide adenine dinucleotide - reduced  (cytosol)
   Genes: k141_48_59

57. Mannose-6-phosphate isomerase (MAN6PI), EC 5.3.1.8
   D-Mannose 6-phosphate <=> D-Fructose 6-phosphate  (cytosol)
   Genes: k141_68_176 or k141_95_74

58. Sorbitol-6-phosphate dehydrogenase (SBTPD), EC 1.1.1.140
   Nicotinamide adenine dinucleotide + D-Sorbitol 6-phosphate <=> D-Fructose 6-phosphate + H+ + Nicotinamide adenine dinucleotide - reduced  (cytosol)
   Genes: k141_64_272

59. Maltodextrin glucosidase (maltoheptaose) (MLTG5), EC 3.2.1.20
   H2O + Maltoheptaose => D-Glucose + Maltohexaose  (cytosol)
   Genes: k141_115_100 or k141_89_13

60. Maltodextrin glucosidase (maltohexaose) (MLTG4), EC 3.2.1.20
   H2O + Maltohexaose => D-Glucose + Maltopentaose  (cytosol)
   Genes: k141_115_100 or k141_89_13

61. Amylomaltase (maltopentaose) (AMALT3), EC 2.4.1.25
   Maltose + Maltopentaose => D-Glucose + Maltohexaose  (cytosol)
   Genes: k141_39_110

62. Maltodextrin phosphorylase (maltohexaose) (MLTP2), EC 2.4.1.1
   Maltohexaose + Phosphate <=> D-Glucose 1-phosphate + Maltopentaose  (cytosol)
   Genes: k141_39_109

63. Maltodextrin phosphorylase (maltopentaose) (MLTP1), EC 2.4.1.1
   Maltopentaose + Phosphate <=> D-Glucose 1-phosphate + Maltotetraose  (cytosol)
   Genes: k141_39_109

64. Maltodextrin phosphorylase (maltoheptaose) (MLTP3), EC 2.4.1.1
   Maltoheptaose + Phosphate <=> D-Glucose 1-phosphate + Maltohexaose  (cytosol)
   Genes: k141_39_109

65. Phosphoglucomutase (PGMT), EC 5.4.2.2, 5.4.2.5, 5.4.2.8
   D-Glucose 1-phosphate <=> D-Glucose 6-phosphate  (cytosol)
   Genes: k141_100_175 or k141_48_181 or k141_48_74 or k141_64_283 or k141_68_177 or k141_98_161 or k141_98_964

66. Fructoselysine phosphate deglycase (FRULYSDG)
   Fructoselysine Phosphate + H2O <=> D-Glucose 6-phosphate + L-Lysine  (cytosol)

67. Alpha,alpha-trehalose-phosphate synthase (UDP-forming) (TRE6PS), EC 2.4.1.15
   D-Glucose 6-phosphate + UDPglucose => H+ + Alpha,alpha'-Trehalose 6-phosphate + UDP  (cytosol)
   Genes: k141_57_35

68. Trehalose-6-phosphate hydrolase (TRE6PH), EC 3.2.1.122, 3.2.1.93
   H2O + Alpha,alpha'-Trehalose 6-phosphate => D-Glucose 6-phosphate + D-Glucose  (cytosol)
   Genes: k141_89_13

69. Trehalose-phosphatase (TRE6PP), EC 3.1.3.12
   H2O + Alpha,alpha'-Trehalose 6-phosphate => Phosphate + Trehalose  (cytosol)
   Genes: k141_100_123 or k141_57_35 or k141_57_36 or k141_98_963

70. Maltose trehalose isomerase (MTI), EC 5.4.99.16
   Trehalose <=> Maltose  (cytosol)
   Genes: k141_48_33 or k141_89_13

71. Amylomaltase (maltotriose) (AMALT1), EC 2.4.1.25
   Maltose + Maltotriose => D-Glucose + Maltotetraose  (cytosol)
   Genes: k141_39_110

72. Amylomaltase (maltotetraose) (AMALT2), EC 2.4.1.25
   Maltose + Maltotetraose => D-Glucose + Maltopentaose  (cytosol)
   Genes: k141_39_110

73. Maltodextrin glucosidase (maltopentaose) (MLTG3), EC 3.2.1.20, 3.2.1.74
   H2O + Maltopentaose => D-Glucose + Maltotetraose  (cytosol)
   Genes: k141_115_100 or k141_89_13

74. Maltodextrin glucosidase (maltotetraose) (MLTG2)
   H2O + Maltotetraose => D-Glucose + Maltotriose  (cytosol)
   Genes: k141_115_100 or k141_89_13

75. Maltodextrin glucosidase (maltotriose) (MLTG1), EC 3.2.1.20
   H2O + Maltotriose => D-Glucose + Maltose  (cytosol)
   Genes: k141_115_100 or k141_89_13

76. Alpha,alpha-trehalase (TREH), EC 3.2.1.28
   H2O + Trehalose => 2 D-Glucose  (cytosol)
   Genes: k141_14_3 or k141_98_735

77. TREP
   Phosphate + Trehalose => D-Glucose 1-phosphate + D-Glucose  (cytosol)
   Genes: k141_98_963

78. UDPglucose--hexose-1-phosphate uridylyltransferase (UGLT), EC 2.7.7.12
   Alpha-D-Galactose 1-phosphate + UDPglucose <=> D-Glucose 1-phosphate + UDPgalactose  (cytosol)
   Genes: k141_98_221

79. UDPglucose 4-epimerase (UDPG4E), EC 5.1.3.2
   UDPglucose <=> UDPgalactose  (cytosol)
   Genes: k141_48_80 or k141_68_184 or k141_98_222

80. Alpha-amylase (periplasm) (AAMYLpp)
   1,4-alpha-D-glucan => Maltohexaose  (periplasm)
   Genes: k141_48_33

81. Arbutin 6-phosphate glucohydrolase (AB6PGH), EC 3.2.1.86
   Arbutin 6-phosphate + H2O => D-Glucose 6-phosphate + Hydroquinone  (cytosol)
   Genes: k141_48_187 or k141_64_67 or k141_95_236 or (k141_64_67 and k141_95_236)

82. N-acetylmuramate 6-phosphate hydrolase (ACM6PH), EC 4.2.1.126
   N-acetylmuramate 6-phosphate + H2O => N-Acetyl-D-glucosamine 6-phosphate + D-Lactate  (cytosol)
   Genes: k141_87_57

83. N-acetylglucosamine-6-phosphate deacetylase (AGDC), EC 3.5.1.25
   N-Acetyl-D-glucosamine 6-phosphate + H2O => Acetate + D-Glucosamine 6-phosphate  (cytosol)
   Genes: k141_100_140 or k141_98_141

84. Glucosamine-6-phosphate deaminase (G6PDA), EC 3.5.99.6
   D-Glucosamine 6-phosphate + H2O => D-Fructose 6-phosphate + Ammonium  (cytosol)
   Genes: k141_100_146 or k141_98_142

85. N-acetylmannosamine 6-phosphate epimerase (AMANAPEr), EC 5.1.3.9
   N-Acetyl-D-mannosamine 6-phosphate <=> N-Acetyl-D-glucosamine 6-phosphate  (cytosol)
   Genes: k141_100_215 or k141_62_34

86. N-Acetylneuraminate lyase (ACNML), EC 4.1.3.3
   N-Acetylneuraminate => N-Acetyl-D-mannosamine + Pyruvate  (cytosol)
   Genes: k141_100_217 or k141_65_5

87. N-acetyl-D-mannosamine kinase (AMANK), EC 2.7.1.60
   N-Acetyl-D-mannosamine + ATP => N-Acetyl-D-mannosamine 6-phosphate + ADP + H+  (cytosol)
   Genes: k141_100_214

88. Adenosine hydrolase (ADNUC), EC 3.2.2.1, 3.2.2.7, 3.2.2.8
   Adenosine + H2O => Adenine + D-Ribose  (cytosol)
   Genes: k141_111_110 or k141_68_71 or k141_98_124

89. Ribokinase (RBK), EC 2.7.1.15
   ATP + D-Ribose => ADP + H+ + Alpha-D-Ribose 5-phosphate  (cytosol)
   Genes: k141_48_218 or k141_59_97 or k141_62_43 or k141_64_204

90. Phosphopentomutase (PPM), EC 5.4.2.2, 5.4.2.7
   Alpha-D-Ribose 1-phosphate <=> Alpha-D-Ribose 5-phosphate  (cytosol)
   Genes: k141_100_175 or k141_111_63 or k141_39_147 or k141_68_177

91. Ribose 5-phosphate phosphatase (R5PP)
   H2O + Alpha-D-Ribose 5-phosphate => Phosphate + D-Ribose  (cytosol)
   Genes: k141_48_164 or k141_55_63 or k141_64_283 or k141_98_139 or k141_98_284

92. Alcohol dehydrogenase (butanol) (ALCD4), EC 1.1.1.-
   Butanol + Nicotinamide adenine dinucleotide <=> Butanal + H+ + Nicotinamide adenine dinucleotide - reduced  (cytosol)
   Genes: k141_48_52 or k141_98_814

93. Aldehyde dehydrogenase (butanal, NAD) (ALDD4)
   Butanal + H2O + Nicotinamide adenine dinucleotide => Butyrate (n-C4:0) + 2 H+ + Nicotinamide adenine dinucleotide - reduced  (cytosol)
   Genes: k141_115_172

94. Acetyl-CoA:butyrate-CoA transferase (BUTCT), EC 2.8.3.8
   Acetyl-CoA + Butyrate (n-C4:0) => Acetate + Butanoyl-CoA  (cytosol)
   Genes: k141_68_11 and k141_68_12

95. Aldehyde dehydrogenase (phenylacetaldehyde, NAD) (ALDD19xr), EC 1.2.1.39, 1.2.1.5
   H2O + Nicotinamide adenine dinucleotide + Phenylacetaldehyde <=> 2 H+ + Nicotinamide adenine dinucleotide - reduced + Phenylacetic acid  (cytosol)
   Genes: k141_115_172 or k141_48_50 or k141_82_34 or k141_87_74

96. Aldehyde dehydrogenase (propanal, NADP) (ALDD3y)
   H2O + Nicotinamide adenine dinucleotide phosphate + Propanal => 2 H+ + Nicotinamide adenine dinucleotide phosphate - reduced + Propionate (n-C3:0)  (cytosol)
   Genes: k141_100_9 or k141_48_50 or k141_62_18

97. Allose kinase (ALLK), EC 2.7.1.55
   D-Allose + ATP => ADP + D-Allose 6-phosphate + H+  (cytosol)
   Genes: k141_51_43

98. Allose 6-phosphate isomerase (ALLPI), EC 5.3.1.6
   D-Allose 6-phosphate <=> Allulose 6-phosphate  (cytosol)
   Genes: k141_51_37

99. Allantoate amidohydrolase (ALLTAMH), EC 3.5.3.9
   Allantoate + 2 H2O + 2 H+ => CO2 + 2 Ammonium + (-)-Ureidoglycolate  (cytosol)
   Genes: k141_98_13 or k141_98_14

100. Altronate hydrolase (ALTRH), EC 4.2.1.7
   D-Altronate => 2-Dehydro-3-deoxy-D-gluconate + H2O  (cytosol)
   Genes: k141_100_102

101. 2-dehydro-3-deoxygluconokinase (DDGLK), EC 2.7.1.178, 2.7.1.45
   2-Dehydro-3-deoxy-D-gluconate + ATP => 2-Dehydro-3-deoxy-D-gluconate 6-phosphate + ADP + H+  (cytosol)
   Genes: k141_14_10 or k141_68_132

102. L-fucose isomerase (ARABDI), EC 5.3.1.3
   D Arabinose <=> D-Ribulose  (cytosol)
   Genes: k141_64_174

103. L-arabinose isomerase (ARAI), EC 5.3.1.4, 5.3.1.5
   L-Arabinose <=> L-Ribulose  (cytosol)
   Genes: k141_111_144

104. L-ribulokinase (L-ribulose) (RBK_L1), EC 2.7.1.16
   ATP + L-Ribulose => ADP + H+ + L-Ribulose 5-phosphate  (cytosol)
   Genes: k141_111_145 or k141_64_173